One subsystem of TRUNC_050 (petemeng/metagenomics-best-practices), a genome-scale metabolic model of an organism or community that the file does not name: 36 reactions and 6 genes.

reaction | equation | compartment | EC | gene rule | PMID
NAD+ phosphohydrolase | H2O + NAD => 2 H+ + AMP + Nicotinamide ribonucleotide | cytosol | 3.6.1.23, 3.6.1.9 | TRUNC_050__k141_31077_42 or TRUNC_050__k141_50134_60 | -
ATP:2'-deoxy-5-hydroxymethylcytidine-5'-diphosphate phosphotransferase | ATP + 2'-Deoxy-5-hydroxymethylcytidine-5'-diphosphate <=> ADP + 2'-Deoxy-5-hydroxymethylcytidine-5'-triphosphate | cytosol | 2.7.4.6 | TRUNC_050__k141_26498_10 | -
ATP:5-hydroxymethyldeoxycytidylate phosphotransferase | ADP + 2'-Deoxy-5-hydroxymethylcytidine-5'-diphosphate <=> H+ + ATP + 5-Hydroxymethyldeoxycytidylate | cytosol | 2.7.4.12, 2.7.4.13, 2.7.4.9 | TRUNC_050__k141_38696_10 | -
ATP:UDP phosphotransferase | ATP + UDP <=> ADP + UTP | cytosol | 2.7.4.6 | TRUNC_050__k141_26498_10 | -
Uridine triphosphate pyrophosphohydrolase | H2O + UTP => 2 H+ + PPi + UMP | cytosol | 3.6.1.23, 3.6.1.9 | TRUNC_050__k141_31077_42 or TRUNC_050__k141_50134_60 | -
FAD nucleotidohydrolase | H2O + FAD => 2 H+ + AMP + FMN | cytosol | 3.6.1.23, 3.6.1.9 | TRUNC_050__k141_31077_42 or TRUNC_050__k141_50134_60 | -
TMDSf | 5-10-Methylenetetrahydrofolate + dUMP + FMNH2 <=> H+ + FMN + Tetrahydrofolate + dTMP | cytosol | 2.1.1.45 | TRUNC_050__k141_21507_142 | -
ATP:dTMP phosphotransferase | H+ + ATP + dTMP <=> ADP + dTDP | cytosol | 2.7.4.12, 2.7.4.13, 2.7.4.9 | TRUNC_050__k141_38696_10 | -
ATP:dTDP phosphotransferase | ATP + dTDP <=> ADP + TTP | cytosol | 2.7.4.6 | TRUNC_050__k141_26498_10 | -
UDP-glucose glucophosphohydrolase | H2O + UDP-glucose => 2 H+ + UMP + Glucose-1-phosphate | cytosol | 3.6.1.23, 3.6.1.9 | TRUNC_050__k141_31077_42 or TRUNC_050__k141_50134_60 | -
ATP:GDP phosphotransferase | ATP + GDP <=> ADP + GTP | cytosol | 2.7.4.6 | TRUNC_050__k141_26498_10 | -
ATP:nucleoside-diphosphate phosphotransferase | ATP + NDP <=> ADP + NTP | cytosol | 2.7.4.6 | TRUNC_050__k141_26498_10 | -
GTP diphosphohydrolase (diphosphate-forming) | H2O + GTP => 2 H+ + PPi + GMP | cytosol | 3.6.1.23, 3.6.1.9 | TRUNC_050__k141_31077_42 or TRUNC_050__k141_50134_60 | -
3'-phosphoadenylyl-sulfate sulfohydrolase | H2O + 3-phosphoadenylylsulfate => 2 H+ + Adenosine 3-5-bisphosphate + Sulfate | cytosol | 3.6.1.23, 3.6.1.9 | TRUNC_050__k141_31077_42 or TRUNC_050__k141_50134_60 | -
ATP:CDP phosphotransferase | ATP + CDP <=> ADP + CTP | cytosol | 2.7.4.6 | TRUNC_050__k141_26498_10 | -
CTP aminohydrolase | H+ + H2O + CTP => NH3 + UTP | cytosol | 3.5.4.13 | TRUNC_050__k141_21507_87 | -
ATP:IDP phosphotransferase | ATP + IDP <=> ADP + ITP | cytosol | 2.7.4.6 | TRUNC_050__k141_26498_10 | -
Inosine 5'-triphosphate pyrophosphohydrolase | H2O + ITP => 2 H+ + PPi + IMP | cytosol | 3.6.1.23, 3.6.1.9 | TRUNC_050__k141_31077_42 or TRUNC_050__k141_50134_60 | -
ATP:dADP phosphotransferase | ATP + dADP <=> ADP + dATP | cytosol | 2.7.4.6 | TRUNC_050__k141_26498_10 | -
ATP:dCDP phosphotransferase | ATP + dCDP <=> ADP + dCTP | cytosol | 2.7.4.6 | TRUNC_050__k141_26498_10 | -
dCTP aminohydrolase | H+ + H2O + dCTP => NH3 + dUTP | cytosol | 3.5.4.13 | TRUNC_050__k141_21507_87 | -
dUTP nucleotidohydrolase | H2O + dUTP => 2 H+ + PPi + dUMP | cytosol | 3.6.1.23, 3.6.1.9 | TRUNC_050__k141_31077_42 or TRUNC_050__k141_50134_60 | -
ATP:dUMP phosphotransferase | H+ + ATP + dUMP <=> ADP + dUDP | cytosol | 2.7.4.12, 2.7.4.13, 2.7.4.9 | TRUNC_050__k141_38696_10 | -
ATP:dUDP phosphotransferase | ATP + dUDP <=> ADP + dUTP | cytosol | 2.7.4.6 | TRUNC_050__k141_26498_10 | -
5,10-Methylenetetrahydrofolate:dUMP C-methyltransferase | 5-10-Methylenetetrahydrofolate + dUMP => Dihydrofolate + dTMP | cytosol | 2.1.1.45 | TRUNC_050__k141_21507_142 | -
XTP pyrophosphohydrolase | H2O + XTP => 2 H+ + PPi + XMP | cytosol | 3.6.1.23, 3.6.1.9 | TRUNC_050__k141_31077_42 or TRUNC_050__k141_50134_60 | -
Deamino-NAD+ nucleotidohydrolase | H2O + Deamido-NAD => 2 H+ + AMP + Nicotinate ribonucleotide | cytosol | 3.6.1.23, 3.6.1.9 | TRUNC_050__k141_31077_42 or TRUNC_050__k141_50134_60 | -
Dephospho-CoA nucleotidohydrolase | H2O + Dephospho-CoA => 2 H+ + AMP + Phosphopantetheine | cytosol | 3.6.1.23, 3.6.1.9 | TRUNC_050__k141_31077_42 or TRUNC_050__k141_50134_60 | -
ATP:dIDP phosphotransferase | ATP + dIDP <=> ADP + dITP | cytosol | 2.7.4.6 | TRUNC_050__k141_26498_10 | -
2'-Deoxyinosine-5'-triphosphate pyrophosphohydrolase | H2O + dITP => 2 H+ + PPi + dIMP | cytosol | 3.6.1.23, 3.6.1.9 | TRUNC_050__k141_31077_42 or TRUNC_050__k141_50134_60 | -
Dinucleotide nucleotidohydrolase | H2O + Dinucleotide => 2 Mononucleotide | cytosol | 3.6.1.23, 3.6.1.9 | TRUNC_050__k141_31077_42 or TRUNC_050__k141_50134_60 | -
ATP:deoxynucleoside-phosphate phosphotransferase | ATP + Deoxynucleoside phosphate <=> ADP + Deoxynucleoside diphosphate | cytosol | 2.7.4.12, 2.7.4.13, 2.7.4.9 | TRUNC_050__k141_38696_10 | -
inosine triphosphate pyrophosphatase | H2O + 6-Thioinosine-5'-triphosphate => H+ + PPi + 6-Thioinosine 5'-monophosphate | cytosol | 3.6.1.23, 3.6.1.9 | TRUNC_050__k141_31077_42 or TRUNC_050__k141_50134_60 | -
2'-Deoxyguanosine 5'-triphosphate diphosphohydrolase | H2O + dGTP => 2 H+ + PPi + dGMP | cytosol | 3.6.1.23, 3.6.1.9 | TRUNC_050__k141_31077_42 or TRUNC_050__k141_50134_60 | -
ATP:(d)GMP phosphotransferase | H+ + ATP + dGMP <=> ADP + dGDP | cytosol | 2.7.4.12, 2.7.4.13, 2.7.4.9 | TRUNC_050__k141_38696_10 | -
ATP:dGDP phosphotransferase | ATP + dGDP <=> ADP + dGTP | cytosol | 2.7.4.6 | TRUNC_050__k141_26498_10 | -

Genes: TRUNC_050__k141_31077_42, TRUNC_050__k141_50134_60, TRUNC_050__k141_26498_10, TRUNC_050__k141_38696_10, TRUNC_050__k141_21507_87, TRUNC_050__k141_21507_142

Subsystem: pyrimidine deoxyribonucleotides de novo biosynthesis II